A KEGG organism pathway
Organism: Shewanella algae (Prokaryotes > Bacteria > other Gammaproteobacteria > Shewanella)
Projected from a reference pathway through KEGG orthologs, so not all of it need apply to this organism.
Only part of this genome's gene assignments is listed here.

## Reaction sequence 1 (genes listed for only part of it)
1. AMP => IMP. Reaction R00181.
2. IMP => Inosine. IMP + H2O <=> Inosine + Orthophosphate (R01126, EC 3.1.3.5). Catalysed by 5'-nucleotidase / UDP-sugar diphosphatase: ushA (BS332_16595).
3. From the substrate of step 1: AMP => Adenosine. AMP + H2O <=> Adenosine + Orthophosphate (R00183, EC 3.1.3.5). Catalysed by 5'-nucleotidase / UDP-sugar diphosphatase: ushA.
4. Adenosine => Inosine. Adenosine + H2O <=> Inosine + Ammonia (R01560, EC 3.5.4.4). Catalysed by adenosine deaminase: BS332_07485; purine-nucleoside/S-methyl-5'-thioadenosine phosphorylase / adenosine deaminase: BS332_02385.
5. Inosine <=> Hypoxanthine. Inosine + Orthophosphate <=> Hypoxanthine + alpha-D-Ribose 1-phosphate (R01863, EC 2.4.2.1). Catalysed by purine-nucleoside phosphorylase: BS332_03835; purine-nucleoside/S-methyl-5'-thioadenosine phosphorylase / adenosine deaminase: BS332_02385.
6. Hypoxanthine => Xanthine. Reaction R01768 or R01769.
7. Xanthine => Urate. Reaction R02103 or R02107.

## Reaction sequence 2 (genes listed for only part of it)
1. GMP => Guanosine. GMP + H2O <=> Guanosine + Orthophosphate (R01227, EC 3.1.3.5). Catalysed by 5'-nucleotidase / UDP-sugar diphosphatase: ushA.
2. Guanosine <=> Guanine. Guanosine + Orthophosphate <=> Guanine + alpha-D-Ribose 1-phosphate (R02147, EC 2.4.2.1). Catalysed by purine-nucleoside phosphorylase: BS332_03835; purine-nucleoside/S-methyl-5'-thioadenosine phosphorylase / adenosine deaminase: BS332_02385.
3. Guanine => Xanthine. Reaction R01676.
4. Xanthine => Urate. Reaction R02103 or R02107.

## Further reactions
- dUMP => dTMP. dUMP + 5,10-Methylenetetrahydrofolate <=> Dihydrofolate + dTMP (R02101, EC 2.1.1.45). Catalysed by thymidylate synthase: BS332_01200.
- AMP <=> ADP. ATP + AMP <=> 2 ADP (R00127, EC 2.7.4.3). Catalysed by adenylate kinase: BS332_21090.
- Xanthosine 5'-phosphate => GMP. ATP + Xanthosine 5'-phosphate + Ammonia <=> AMP + Diphosphate + GMP (R01230, EC 6.3.5.2). Catalysed by GMP synthase (glutamine-hydrolysing): BS332_14890.
- Xanthosine 5'-phosphate => GMP. ATP + Xanthosine 5'-phosphate + L-Glutamine + H2O <=> AMP + Diphosphate + GMP + L-Glutamate (R01231, EC 6.3.5.2). Catalysed by GMP synthase (glutamine-hydrolysing): BS332_14890.
- UTP => CTP. ATP + UTP + Ammonia <=> ADP + Orthophosphate + CTP (R00571, EC 6.3.4.2). Catalysed by CTP synthase: BS332_00205.
- UTP => CTP. ATP + UTP + L-Glutamine + H2O <=> ADP + Orthophosphate + CTP + L-Glutamate (R00573, EC 6.3.4.2). Catalysed by CTP synthase: BS332_00205.
- dGMP => Deoxyguanosine. dGMP + H2O <=> Deoxyguanosine + Orthophosphate (R01968, EC 3.1.3.5, 3.1.3.89). Catalysed by 5'-deoxynucleotidase: BS332_18230; 5'-nucleotidase / UDP-sugar diphosphatase: ushA.
- Deoxyguanosine <=> Guanine. Deoxyguanosine + Orthophosphate <=> Guanine + 2-Deoxy-D-ribose 1-phosphate (R01969, EC 2.4.2.1). Catalysed by purine-nucleoside phosphorylase: BS332_03835.
- UMP => Uridine. UMP + H2O <=> Uridine + Orthophosphate (R00963, EC 3.1.3.5). Catalysed by 5'-nucleotidase / UDP-sugar diphosphatase: ushA.
- Uridine <=> Uracil. Uridine + Orthophosphate <=> Uracil + alpha-D-Ribose 1-phosphate (R01876, EC 2.4.2.3). Catalysed by uridine phosphorylase: BS332_09910.
- CMP => Cytidine. CMP + H2O <=> Cytidine + Orthophosphate (R00511, EC 3.1.3.5). Catalysed by 5'-nucleotidase / UDP-sugar diphosphatase: ushA.
- CMP <=> CDP. ATP + CMP <=> ADP + CDP (R00512, EC 2.7.4.25). Catalysed by CMP/dCMP kinase: BS332_18285.
- dUMP => Deoxyuridine. dUMP + H2O <=> Deoxyuridine + Orthophosphate (R02102, EC 3.1.3.5, 3.1.3.89). Catalysed by 5'-deoxynucleotidase: BS332_18230; 5'-nucleotidase / UDP-sugar diphosphatase: ushA.
- Deoxyuridine => dUMP. ATP + Deoxyuridine <=> ADP + dUMP (R02099, EC 2.7.1.21). Catalysed by thymidine kinase: BS332_14000.
- dCMP => Deoxycytidine. dCMP + H2O <=> Deoxycytidine + Orthophosphate (R01664, EC 3.1.3.5, 3.1.3.89). Catalysed by 5'-deoxynucleotidase: BS332_18230; 5'-nucleotidase / UDP-sugar diphosphatase: ushA.
- dCMP <=> dCDP. ATP + dCMP <=> ADP + dCDP (R01665, EC 2.7.4.25). Catalysed by CMP/dCMP kinase: BS332_18285.
- dTMP => Thymidine. dTMP + H2O <=> Thymidine + Orthophosphate (R01569, EC 3.1.3.5, 3.1.3.89). Catalysed by 5'-deoxynucleotidase: BS332_18230; 5'-nucleotidase / UDP-sugar diphosphatase: ushA.
- Thymidine => dTMP. ATP + Thymidine <=> ADP + dTMP (R01567, EC 2.7.1.21). Catalysed by thymidine kinase: BS332_14000.
- Inosine <=> IMP. ATP + Inosine <=> ADP + IMP (R01131, EC 2.7.1.73). Catalysed by inosine kinase: BS332_21080.
- Adenosine <=> Adenine. Adenosine + Orthophosphate <=> Adenine + alpha-D-Ribose 1-phosphate (R01561, EC 2.4.2.1). Catalysed by purine-nucleoside phosphorylase: BS332_03835; purine-nucleoside/S-methyl-5'-thioadenosine phosphorylase / adenosine deaminase: BS332_02385.
- Xanthosine 5'-phosphate => Xanthosine. Xanthosine 5'-phosphate + H2O <=> Xanthosine + Orthophosphate (R02719, EC 3.1.3.5). Catalysed by 5'-nucleotidase / UDP-sugar diphosphatase: ushA.
- Xanthosine <=> Xanthine. Xanthosine + Orthophosphate <=> Xanthine + alpha-D-Ribose 1-phosphate (R02297, EC 2.4.2.1). Catalysed by purine-nucleoside phosphorylase: BS332_03835.
- Guanosine <=> GMP. ATP + Guanosine <=> ADP + GMP (R01228, EC 2.7.1.73). Catalysed by inosine kinase: BS332_21080.
- 2'-Deoxyinosine 5'-phosphate => Deoxyinosine. 2'-Deoxyinosine 5'-phosphate + H2O <=> Deoxyinosine + Orthophosphate (R12958, EC 3.1.3.5, 3.1.3.89). Catalysed by 5'-deoxynucleotidase: BS332_18230; 5'-nucleotidase / UDP-sugar diphosphatase: ushA.
- Deoxyinosine <=> Hypoxanthine. Deoxyinosine + Orthophosphate <=> Hypoxanthine + 2-Deoxy-D-ribose 1-phosphate (R02748, EC 2.4.2.1). Catalysed by purine-nucleoside phosphorylase: BS332_03835.
- XTP => XDP. XTP + H2O <=> XDP + Orthophosphate (R12589, EC 3.6.1.73). Catalysed by inosine/xanthosine triphosphatase: BS332_11920.
- ITP => IDP. ITP + H2O <=> IDP + Orthophosphate (R00719, EC 3.6.1.73). Catalysed by inosine/xanthosine triphosphatase: BS332_11920.
- dAMP <=> dADP. ATP + dAMP <=> ADP + dADP (R01547, EC 2.7.4.3). Catalysed by adenylate kinase: BS332_21090.
- dAMP => Deoxyadenosine. dAMP + H2O <=> Deoxyadenosine + Orthophosphate (R02088, EC 3.1.3.5, 3.1.3.89). Catalysed by 5'-deoxynucleotidase: BS332_18230; 5'-nucleotidase / UDP-sugar diphosphatase: ushA.
- Deoxyadenosine => Deoxyinosine. Deoxyadenosine + H2O <=> Deoxyinosine + Ammonia (R02556, EC 3.5.4.4). Catalysed by adenosine deaminase: BS332_07485.
- Deoxyadenosine <=> Adenine. Deoxyadenosine + Orthophosphate <=> Adenine + 2-Deoxy-D-ribose 1-phosphate (R02557, EC 2.4.2.1). Catalysed by purine-nucleoside phosphorylase: BS332_03835.

The pathway described above: Nucleotide metabolism - Shewanella algae
KEGG pathway salg01232
Class: Pathway map

## Modules complete in this genome
- Pyrimidine deoxyribonucleotide biosynthesis, UDP => dTTP (M00938)
